Vitamin B2 metabolism in Streptococcus mutans TCI 249
Subsystem of AGORA2 Streptococcus mutans TCI 249, a genome-scale metabolic model of Streptococcus mutans TCI 249, version 2.01. It holds 6 reactions and 15 genes.

1. Ferroxidase, EC 1.16.3.1
   4 Fe2+ + 4 proton + O2 -> 4 Fe3+ + 2 Water  (cytosol)
   Genes: KAS_RS0102475
   MetaNetX MNXR2250

2. GTP diphosphokinase, EC 2.7.6.5
   ATP + GTP -> AMP + Guanosine 3-diphosphate 5-triphosphate + proton  (cytosol)
   Genes: KAS_RS0109025 or (yjbM or KAS_RS0104755 or WP_019319811.1 or KAS_RS0104160)
   MetaNetX MNXR69192

3. 5-Nucleotidase (dTMP), EC 3.1.3.35, 3.1.3.5, 3.1.3.89
   Water + NMN -> hydrogenphosphate + N-Ribosylnicotinamide  (cytosol)
   Genes: WP_032497963.1 or KAS_RS0105495 or WP_019319723.1
   MetaNetX MNXR15016

4. Riboflavin Kinase, EC 2.7.1.26
   ATP + Riboflavin -> ADP + FMN + proton  (cytosol)
   Genes: KAS_RS0105210 and KAS_RS0105210
   KEGG R00549; MetaNetX MNXR103429

5. FMN Adenylyltransferase, EC 2.7.7.2
   ATP + FMN + proton -> Flavin adenine dinucleotide oxidized + Diphosphate  (cytosol)
   Genes: KAS_RS0105210 and KAS_RS0105210
   Rhea 17240; KEGG R00161; MetaNetX MNXR95501

6. FMN reductase, EC 1.5.1.29
   FMN + proton + Nicotinamide adenine dinucleotide - reduced -> Reduced FMN + Nicotinamide adenine dinucleotide  (cytosol)
   Genes: WP_019319738.1 or I6L88_RS03975 or WP_002269739.1 or I6L88_RS09460 or WP_019319696.1
   MetaNetX MNXR69003